Glyoxylate and dicarboxylate metabolism in Klebsiella quasipneumoniae 700603
Subsystem of AGORA2 Klebsiella quasipneumoniae 700603, a genome-scale metabolic model of Klebsiella quasipneumoniae 700603, version 2.01. It holds 17 reactions and 45 genes.
Reactions are grouped by the subsystem they have in other AGORA2 strains.

1. 2-Hydroxy-3-oxoadipate glyoxylate-lyase (carboxylating) (2H3OGL)
   2-Hydroxy-3-oxoadipate + CO2 <=> 2-Oxoglutarate + glyoxylate + H+  (cytoplasm)
   Genes: KP700603_RS23985 or WP_004201732.1

2. Glyoxylate Oxidase (GLXO1)
   glyoxylate + H2O + NAD+ => 2 H+ + NADH + oxalate(2-)  (cytoplasm)
   Genes: KP700603_RS06735 or WP_004202451.1 or WP_004204198.1 or WP_004203784.1 or KP700603_RS21220 or WP_004205728.1 or WP_004204088.1 or KP700603_RS09110 or WP_004205148.1

3. Glyoxylate synthase, reversible (GLXS), EC 2.3.3.9
   CoA + H+ + L-malate <=> Acetyl-CoA + glyoxylate + H2O  (cytoplasm)
   Genes: 1276653.3.4977_44.peg

4. N,N-Dimethylformamide amidohydrolase (DMFAH)
   DMF|N,N-Dimethylmethanamide|N,N-Dimethylformamide + H2O <=> Dimethylamine + Formate  (cytoplasm)
   Genes: KP700603_RS21005

5. Formate Dehydrogenase (FDH), EC 1.2.1.2
   Formate + NAD+ => CO2 + NADH  (cytoplasm)
   Genes: KP700603_RS19060 or KP700603_RS19050 or KP700603_RS19045 or KP700603_RS19055 or KP700603_RS19250 or KP700603_RS15740 or KP700603_RS15745 or KP700603_RS15755 or KP700603_RS15750 or KP700603_RS15735

6. formamidase (FORAMD), EC 3.5.1.49
   Formamide + H2O => Formate + Ammonium  (cytoplasm)

7. Glycolaldehyde Dehydrogenase (GCALDD), EC 1.2.1.21
   glycolaldehyde + H2O + NAD+ => glycolate + 2 H+ + NADH  (cytoplasm)
   Genes: KP700603_RS13910

8. Glycoaldehyde:CO2 ligase (GCALDL), EC 4.1.1.40
   CO2 + glycolaldehyde => H+ + 3-hydroxypyruvate  (cytoplasm)
   Genes: KP700603_RS15505 or KP700603_RS05950 or KP700603_RS08325 or WP_004886998.1 or KP700603_RS01030

9. hydroxypyruvate isomerase (HPYRI), EC 5.3.1.22
   3-hydroxypyruvate <=> 2-Hydroxy-3-oxopropanoate  (cytoplasm)
   Genes: WP_004206003.1 or KP700603_RS05745

10. tartronate semialdehyde reductase irreversible (TRSAR)
   2-Hydroxy-3-oxopropanoate + H+ + NADH => D-glycerate + NAD+  (cytoplasm)
   Genes: KP700603_RS05235 or WP_004206137.1 or WP_004206137.1 or KP700603_RS05235

11. Glycerate Kinase (GLYCK2), EC 2.7.1.165, 2.7.1.31
   ATP + D-glycerate => D-Glycerate 2-phosphate + ADP + H+  (cytoplasm)
   Genes: KP700603_RS18510 or WP_004202858.1 or KP700603_RS22935

12. (R,R)-tartrate carboxy-lyase (D-glycerate-forming) (TARCGLYL), EC 4.1.1.73
   H+ + L-tartrate <=> CO2 + D-glycerate  (cytoplasm)
   Genes: (KP700603_RS14775 or KP700603_RS25015) and (KP700603_RS14775 or KP700603_RS25015)

13. tartronate semialdehyde reductase, NADP (TRSARry), EC 1.1.1.60
   2-Hydroxy-3-oxopropanoate + H+ + NADPH <=> D-glycerate + NADP+  (cytoplasm)
   Genes: WP_004206137.1 or KP700603_RS05235 or KP700603_RS05235 or WP_004206137.1

14. lacaldehyde reductase (S-propane-1,2-diol forming) (LCARS), EC 1.1.1.77
   H+ + (S)-lactaldehyde + NADH <=> (S)-propane-1,2-diol + NAD+  (cytoplasm)
   Genes: KP700603_RS07550 or WP_004205528.1 or WP_004203657.1 or KP700603_RS07550 or WP_004205528.1 or WP_004203657.1

15. Phosphoglycolate Phosphatase (PGLYCP), EC 3.1.3.18
   2-phosphonatoglycolate(3-) + H2O => glycolate + phosphate  (cytoplasm)
   Genes: WP_004202180.1 or KP700603_RS22190

16. tartrate dehydrogenase (TARTRDH), EC 1.1.1.93
   NAD+ + L-tartrate <=> H+ + NADH + Oxaloglycolate  (cytoplasm)
   Genes: ((KP700603_RS25015 or KP700603_RS14775) and (KP700603_RS25015 or KP700603_RS14775)) or KP700603_RS25015 or KP700603_RS14775 or WP_004201471.1 or WP_004203857.1

17. meso-Tartaric acid:NAD+ oxidoreductase (TARTRDH2), EC 1.1.1.93
   NAD+ + meso-Tartrate <=> H+ + NADH + Oxaloglycolate  (cytoplasm)
   Genes: ((KP700603_RS25015 or KP700603_RS14775) and (KP700603_RS14775 or KP700603_RS25015)) or WP_004203857.1 or WP_004201471.1 or KP700603_RS14775 or KP700603_RS25015

Genes: KP700603_RS23985, WP_004201732.1, KP700603_RS21005, KP700603_RS19060, KP700603_RS19050, KP700603_RS19045, KP700603_RS19055, KP700603_RS19250, KP700603_RS15740, KP700603_RS15745, KP700603_RS15755, KP700603_RS15750, KP700603_RS15735, KP700603_RS13910, KP700603_RS15505, KP700603_RS05950, KP700603_RS08325, WP_004886998.1, KP700603_RS01030, KP700603_RS06735, WP_004202451.1, WP_004204198.1, WP_004203784.1, KP700603_RS21220, WP_004205728.1, WP_004204088.1, KP700603_RS09110, WP_004205148.1, 1276653.3.4977_44.peg, KP700603_RS18510, WP_004202858.1, KP700603_RS22935, WP_004206003.1, KP700603_RS05745, KP700603_RS07550, WP_004205528.1, WP_004203657.1, WP_004202180.1, KP700603_RS22190, KP700603_RS14775, KP700603_RS25015, WP_004201471.1, WP_004203857.1, KP700603_RS05235, WP_004206137.1